EMBL GEMs Microbacterium paraoxydans DSM 15019: Reactions with no subsystem
Organism: Microbacterium paraoxydans DSM 15019
17 reactions and 9 genes.

reaction | equation | compartment | EC | gene rule | PMID
Arsenate reductase (thioredoxin) | Arsenate + Reduced thioredoxin → Arsenite + H2O + Oxidized thioredoxin | cytosol | 1.20.4.4 | WP_060922220.1 | -
3 hydroxyacyl CoA dehydratase  3 hydroxydodecanoyl CoA | (S)-3-Hydroxydodecanoyl-CoA ⇌ H2O + Trans Dodec 2 enoyl CoA | cytosol | - | WP_082750143.1 | -
3 hydroxyacyl CoA dehydrogenase  acetoacetyl CoA | Acetoacetyl-CoA + H+ + Nicotinamide adenine dinucleotide - reduced ⇌ Nicotinamide adenine dinucleotide + S 3 Hydroxybutyryl CoA | cytosol | - | WP_060923114.1 | -
3 hydroxyacyl CoA dehydratase  3 hydroxybutanoyl CoA | S 3 Hydroxybutyryl CoA ⇌ Crotonoyl-CoA + H2O | cytosol | - | WP_082750143.1 | -
Acetohydroxy acid isomeroreductase | (S)-2-Acetolactate + H+ + Nicotinamide adenine dinucleotide phosphate - reduced → (R)-2,3-Dihydroxy-3-methylbutanoate + Nicotinamide adenine dinucleotide phosphate | cytosol | 1.1.1.86 | ilvC [WP_060920979_1] | -
3-ketoacyl-CoA thiolase | 3-Oxohexanoyl-CoA + Coenzyme A → Acetyl-CoA + Butanoyl-CoA | cytosol | 2.3.1.9 | AC5LWX_RS09185 [WP_060921823_1] | -
3-ketoacyl-CoA thiolase | 3-Oxooctanoyl-CoA + Coenzyme A → Acetyl-CoA + Hexanoyl-CoA (n-C6:0CoA) | cytosol | 2.3.1.9 | AC5LWX_RS09185 [WP_060921823_1] | -
3-ketoacyl-CoA thiolase | 3-Oxodecanoyl-CoA + Coenzyme A → Acetyl-CoA + Octanoyl-CoA (n-C8:0CoA) | cytosol | 2.3.1.9 | AC5LWX_RS09185 [WP_060921823_1] | -
3-ketoacyl-CoA thiolase | 3-Oxododecanoyl-CoA + Coenzyme A → Acetyl-CoA + Decanoyl-CoA (n-C10:0CoA) | cytosol | 2.3.1.9 | AC5LWX_RS09185 [WP_060921823_1] | -
3-ketoacyl-CoA thiolase | 3-Oxotetradecanoyl-CoA + Coenzyme A → Acetyl-CoA + Dodecanoyl-CoA (n-C12:0CoA) | cytosol | 2.3.1.9 | AC5LWX_RS09185 [WP_060921823_1] | -
3-ketoacyl-CoA thiolase | 3-Oxohexadecanoyl-CoA + Coenzyme A → Acetyl-CoA + Tetradecanoyl-CoA (n-C14:0CoA) | cytosol | 2.3.1.9 | AC5LWX_RS09185 [WP_060921823_1] | -
Nicotinate phosphoribosyltransferase | Nicotinate D-ribonucleotide + Diphosphate ⇌ H+ + Nicotinate + 5-Phospho-alpha-D-ribose 1-diphosphate | cytosol | - | WP_083370889.1 | -
Phosphoglycerate kinase | 3-Phospho-D-glyceroyl phosphate + ADP ⇌ 3-Phospho-D-glycerate + ATP | cytosol | - | WP_060921189.1 | -
Phosphoglycerate mutase | 3-Phospho-D-glycerate ⇌ D-Glycerate 2-phosphate | cytosol | 5.4.2.12 | AC5LWX_RS08475 [WP_060922608_1] | -
Cystathionine g lyase | H2O + L Cystathionine → 2-Oxobutanoate + L-Cysteine + Ammonium | cytosol | - | WP_060923526.1 | -
O succinylhomoserine lyase  L cysteine | L-Cysteine + O-Succinyl-L-homoserine → H+ + Succinate + L Cystathionine | cytosol | - | - | -
Biomass reaction | 0.000215957 10-Formyltetrahydrofolate + 0.497466 L-Alanine + 0.000215957 S-Adenosyl-L-methionine + 0.286451 L-Arginine + 0.233442 L-Asparagine + 0.233442 L-Aspartate + 52.4155 ATP + 0.00504062 Calcium + 0.00504062 Chloride + 0.000557809 Coenzyme A + 9.68419e-05 Co2+ + 0.129292 CTP + 0.000686609 Cu2+ + 0.0886878 L-Cysteine + 0.0253397 DATP + 0.0261638 DCTP + 0.0261638 DGTP + 0.0253397 DTTP + 0.000215957 Flavin adenine dinucleotide oxidized + 0.00650293 Fe2+ + 0.00756142 Fe3+ + 0.254849 L-Glutamine + 0.254849 L-Glutamate + 0.59329 Glycine + 0.208303 GTP + 47.0666 H2O + 0.0917461 L-Histidine + 0.281354 L-Isoleucine + 0.189029 Potassium + 0.436303 L-Leucine + 0.332324 L-Lysine + 0.148832 L-Methionine + 0.00840103 Magnesium + 0.000215957 5,10-Methylenetetrahydrofolate + 0.000669178 Mn2+ + 9.68419e-05 Menaquinol 8 + 0.00177318 Nicotinamide adenine dinucleotide + 0.000432883 Nicotinamide adenine dinucleotide phosphate + 0.179414 L-Phenylalanine + 0.214074 L-Proline + 0.000215957 Pyridoxal 5'-phosphate + 0.000215957 Riboflavin + 0.208977 L-Serine + 0.004201 Sulfate + 0.000215957 5,6,7,8-Tetrahydrofolate + 0.000215957 Thiamine diphosphate + 0.245675 L-Threonine + 0.0550478 L-Tryptophan + 0.133541 L-Tyrosine + 0.0968419 Undecaprenyl-diphospho-N-acetylmuramoyl-(N-acetylglucosamine)-L-ala-D-glu-meso-2,6-diaminopimeloyl-D-ala-D-ala + 0.139553 UTP + 0.409798 L-Valine + 0.000330231 Zinc → 52.2462 ADP + 52.2462 H+ + 52.242 Phosphate + 0.749462 Diphosphate | cytosol | - | - | -